One subsystem of modelKMX_BGL (edkerk/pcSecYeastSpecies), a genome-scale metabolic model of an organism or community that the file does not name: 21465 reactions and 269 genes (part 65 of 97).
The model file names no subsystems; reactions are grouped by the subsystem or pathway that their identifiers have in BiGG, VMH, KEGG or MetaCyc, so a group may be only a fragment of its pathway.

13357. r_1401_28_complex_formation
   KLMA_80006_folding [cell envelope] => r 1401 28 complex [cytoplasm]

13358. r_1402_28_complex_formation
   KLMA_80006_folding [cell envelope] => r 1402 28 complex [cytoplasm]

13359. r_1403_28_complex_formation
   KLMA_80006_folding [cell envelope] => r 1403 28 complex [cytoplasm]

13360. r_1559_28_complex_formation
   KLMA_80006_folding [cell envelope] => r 1559 28 complex [cytoplasm]

13361. r_1560_28_complex_formation
   KLMA_80006_folding [cell envelope] => r 1560 28 complex [cytoplasm]

13362. KLMA_80007_Post_translation_PSTA_sec_BIP_NEFS_complex
   14 ATP [cytoplasm] + 14 H2O [cytoplasm] + KLMA 80007 translocate 3 [cytoplasm] => 14 H+ [cytoplasm] + 14 ADP [cytoplasm] + 14 phosphate [cytoplasm] + KLMA_80007 [endoplasmic reticulum]

13363. KLMA_80007_Survaliancecplx formation of misfoled protein_Yos9p_Hrd1p_Hrd3p
   8 Ubiquitin for Transfer [cytoplasm] + KLMA_80007_misf_G5 [endoplasmic reticulum] => 8 Ubiquitin [cytoplasm] + KLMA 80007 misf G6 [cytoplasm]

13364. KLMA 80007 mature LDSV Arf1p Sec3p Sec5p Sec6p Sec8p Sec10p Sec15p Exo70p Exo84p Sec4p Chc1p Clc1p
   H2O [cytoplasm] + GTP [cytoplasm] + KLMA 80007 mature[Golgi] [Golgi] => H+ [cytoplasm] + phosphate [cytoplasm] + GDP [cytoplasm] + KLMA_80007_folding [cell envelope]

13365. r_1318_29_complex_formation
   KLMA_80007_folding [cell envelope] => r 1318 29 complex [cytoplasm]

13366. r_1319_29_fwd_complex_formation
   KLMA_80007_folding [cell envelope] => r 1319 29 fwd complex [cytoplasm]

13367. r_1319_29_rvs_complex_formation
   KLMA_80007_folding [cell envelope] => r 1319 29 rvs complex [cytoplasm]

13368. r_1327_29_complex_formation
   KLMA_80007_folding [cell envelope] => r 1327 29 complex [cytoplasm]

13369. r_1330_29_complex_formation
   KLMA_80007_folding [cell envelope] => r 1330 29 complex [cytoplasm]

13370. r_1332_24_complex_formation
   KLMA_80007_folding [cell envelope] => r 1332 24 complex [cytoplasm]

13371. r_1342_29_complex_formation
   KLMA_80007_folding [cell envelope] => r 1342 29 complex [cytoplasm]

13372. r_1345_23_complex_formation
   KLMA_80007_folding [cell envelope] => r 1345 23 complex [cytoplasm]

13373. r_1354_30_complex_formation
   KLMA_80007_folding [cell envelope] => r 1354 30 complex [cytoplasm]

13374. r_1356_28_complex_formation
   KLMA_80007_folding [cell envelope] => r 1356 28 complex [cytoplasm]

13375. r_1357_31_complex_formation
   KLMA_80007_folding [cell envelope] => r 1357 31 complex [cytoplasm]

13376. r_1361_30_complex_formation
   KLMA_80007_folding [cell envelope] => r 1361 30 complex [cytoplasm]

13377. r_1363_31_complex_formation
   KLMA_80007_folding [cell envelope] => r 1363 31 complex [cytoplasm]

13378. r_1364_29_complex_formation
   KLMA_80007_folding [cell envelope] => r 1364 29 complex [cytoplasm]

13379. r_1365_33_complex_formation
   KLMA_80007_folding [cell envelope] => r 1365 33 complex [cytoplasm]

13380. r_1367_31_complex_formation
   KLMA_80007_folding [cell envelope] => r 1367 31 complex [cytoplasm]

13381. r_1368_29_complex_formation
   KLMA_80007_folding [cell envelope] => r 1368 29 complex [cytoplasm]

13382. r_1369_30_complex_formation
   KLMA_80007_folding [cell envelope] => r 1369 30 complex [cytoplasm]

13383. r_1371_30_complex_formation
   KLMA_80007_folding [cell envelope] => r 1371 30 complex [cytoplasm]

13384. r_1373_30_complex_formation
   KLMA_80007_folding [cell envelope] => r 1373 30 complex [cytoplasm]

13385. r_1374_29_complex_formation
   KLMA_80007_folding [cell envelope] => r 1374 29 complex [cytoplasm]

13386. r_1375_30_complex_formation
   KLMA_80007_folding [cell envelope] => r 1375 30 complex [cytoplasm]

13387. r_1376_29_complex_formation
   KLMA_80007_folding [cell envelope] => r 1376 29 complex [cytoplasm]

13388. r_1377_31_complex_formation
   KLMA_80007_folding [cell envelope] => r 1377 31 complex [cytoplasm]

13389. r_1378_31_complex_formation
   KLMA_80007_folding [cell envelope] => r 1378 31 complex [cytoplasm]

13390. r_1379_30_complex_formation
   KLMA_80007_folding [cell envelope] => r 1379 30 complex [cytoplasm]

13391. r_1394_12_fwd_complex_formation
   KLMA_80007_folding [cell envelope] => r 1394 12 fwd complex [cytoplasm]

13392. r_1394_12_rvs_complex_formation
   KLMA_80007_folding [cell envelope] => r 1394 12 rvs complex [cytoplasm]

13393. r_1401_29_complex_formation
   KLMA_80007_folding [cell envelope] => r 1401 29 complex [cytoplasm]

13394. r_1402_29_complex_formation
   KLMA_80007_folding [cell envelope] => r 1402 29 complex [cytoplasm]

13395. r_1403_29_complex_formation
   KLMA_80007_folding [cell envelope] => r 1403 29 complex [cytoplasm]

13396. r_1559_29_complex_formation
   KLMA_80007_folding [cell envelope] => r 1559 29 complex [cytoplasm]

13397. r_1560_29_complex_formation
   KLMA_80007_folding [cell envelope] => r 1560 29 complex [cytoplasm]

13398. KLMA_80015 Signal peptidase
   H2O [cytoplasm] + KLMA 80015 translocate 3 [cytoplasm] => KLMA_80015 [endoplasmic reticulum] + KLMA_80015_sp [endoplasmic reticulum]

13399. KLMA_80015_ERNG_NG_OSTC_complex ER N-glycosylation
   3 Glucose(3)Mannose(9)GlucoseNAc(2)-PP-dolichol [endoplasmic reticulum] + KLMA_80015 [endoplasmic reticulum] => 3 dolichyl phosphate[endoplasmic reticulum] + KLMA_80015_G3M9 [endoplasmic reticulum]

13400. KLMA_80015_export sp to cytosol
   KLMA_80015_sp [endoplasmic reticulum] => KLMA 80015 sp [cytoplasm]

13401. KLMA_80015_M9_Survaliancecplx formation of misfoled protein_Yos9p_Hrd1p_Hrd3p
   8 Ubiquitin for Transfer [cytoplasm] + KLMA_80015_M9_misf_G5 [endoplasmic reticulum] => 8 Ubiquitin [cytoplasm] + KLMA 80015 M9 misf G6 [cytoplasm]

13402. KLMA 80015 M9 ERAD sec Dsk2p Rad23p Png1p Uba1p complex
   KLMA 80015 M9 misf G6 [cytoplasm] => 6 N-acetyl-alpha-D-glucosamine 1-phosphate [cytoplasm] + 21 D-mannose [endoplasmic reticulum] + KLMA 80015 misfolding [cytoplasm]

13403. KLMA 80015 M8 GNG G4 mature LDSV Arf1p Sec3p Sec5p Sec6p Sec8p Sec10p Sec15p Exo70p Exo84p Sec4p Chc1p Clc1p
   H2O [cytoplasm] + GTP [cytoplasm] + KLMA 80015 M8 GNG G4 mature[Golgi] [Golgi] => H+ [cytoplasm] + phosphate [cytoplasm] + GDP [cytoplasm] + KLMA_80015_folding [cell envelope]

13404. r_1394_9_fwd_complex_formation
   KLMA_80015_folding [cell envelope] => r 1394 9 fwd complex [cytoplasm]

13405. r_1394_9_rvs_complex_formation
   KLMA_80015_folding [cell envelope] => r 1394 9 rvs complex [cytoplasm]

13406. r_1396_5_complex_formation
   KLMA_80015_folding [cell envelope] => r 1396 5 complex [cytoplasm]

13407. r_1404_5_complex_formation
   KLMA_80015_folding [cell envelope] => r 1404 5 complex [cytoplasm]

13408. KLMA_80021_Post_translation_PSTA_sec_BIP_NEFS_complex
   20 ATP [cytoplasm] + 20 H2O [cytoplasm] + KLMA 80021 translocate 3 [cytoplasm] => 20 H+ [cytoplasm] + 20 ADP [cytoplasm] + 20 phosphate [cytoplasm] + KLMA_80021 [endoplasmic reticulum]

13409. KLMA_80021_Survaliancecplx formation of misfoled protein_Yos9p_Hrd1p_Hrd3p
   8 Ubiquitin for Transfer [cytoplasm] + KLMA_80021_misf_G5 [endoplasmic reticulum] => 8 Ubiquitin [cytoplasm] + KLMA 80021 misf G6 [cytoplasm]

13410. KLMA 80021 mature LDSV Arf1p Sec3p Sec5p Sec6p Sec8p Sec10p Sec15p Exo70p Exo84p Sec4p Chc1p Clc1p
   H2O [cytoplasm] + GTP [cytoplasm] + KLMA 80021 mature[Golgi] [Golgi] => H+ [cytoplasm] + phosphate [cytoplasm] + GDP [cytoplasm] + KLMA_80021_folding [cell envelope]

13411. r_1218_2_complex_formation
   KLMA_80021_folding [cell envelope] => r 1218 2 complex [cytoplasm]

13412. r_1241_3_complex_formation
   KLMA_80021_folding [cell envelope] => r 1241 3 complex [cytoplasm]

13413. r_1243_4_complex_formation
   KLMA_80021_folding [cell envelope] => r 1243 4 complex [cytoplasm]

13414. r_1256_5_complex_formation
   KLMA_80021_folding [cell envelope] => r 1256 5 complex [cytoplasm]

13415. r_1296_2_complex_formation
   KLMA_80021_folding [cell envelope] => r 1296 2 complex [cytoplasm]

13416. r_1297_4_complex_formation
   KLMA_80021_folding [cell envelope] => r 1297 4 complex [cytoplasm]

13417. Importing KLMA_80028 into m
   KLMA 80028 peptide [cytoplasm] => KLMA 80028 peptide [mitochondrion]

13418. export KLMA_80028 subunit from m
   KLMA 80028 subunit [mitochondrion] => KLMA 80028 subunit [cytoplasm]

13419. KLMA_80037 Signal peptidase
   H2O [cytoplasm] + KLMA 80037 translocate 3 [cytoplasm] => KLMA_80037 [endoplasmic reticulum] + KLMA_80037_sp [endoplasmic reticulum]

13420. KLMA_80037_OG_EROG_Pmt2p_Pmt5p_Pmt1p_Pmt6p_Pmt4p_Pmt3p_complex ER O-glycosylation
   2 dolichyl D-mannosyl phosphate [endoplasmic reticulum] + KLMA_80037 [endoplasmic reticulum] => 2 dolichyl phosphate[endoplasmic reticulum] + KLMA_80037_OG_M1 [endoplasmic reticulum]

13421. KLMA_80037_OG_M1_ERNG_NG_OSTC_complex ER N-glycosylation
   5 Glucose(3)Mannose(9)GlucoseNAc(2)-PP-dolichol [endoplasmic reticulum] + KLMA_80037_OG_M1 [endoplasmic reticulum] => 5 dolichyl phosphate[endoplasmic reticulum] + KLMA_80037_OG_M1_G3M9 [endoplasmic reticulum]

13422. KLMA_80037_export sp to cytosol
   KLMA_80037_sp [endoplasmic reticulum] => KLMA 80037 sp [cytoplasm]

13423. KLMA 80037 OG M1 M9 ERADM sec Sbh1p Sss1p Ssh1p Cdc48p Ubx2p Ufd1p Npl4p complex
   8 Ubiquitin for Transfer [cytoplasm] + KLMA_80037_OG_M1_M9_misf_G5 [endoplasmic reticulum] => 8 Ubiquitin [cytoplasm] + KLMA 80037 OG M1 M9 misf G6 [cytoplasm]

13424. KLMA 80037 OG M1 M9 ERAD sec Dsk2p Rad23p Png1p Uba1p complex
   KLMA 80037 OG M1 M9 misf G6 [cytoplasm] => 10 N-acetyl-alpha-D-glucosamine 1-phosphate [cytoplasm] + 37 D-mannose [endoplasmic reticulum] + KLMA 80037 misfolding [cytoplasm]

13425. KLMA 80037 OG M1 M8 GNG G4 GOG G2 mature GLER COPI formation Arf1p Gea1p Gea2p Rer1p Erd2p Cop1p Sec26p Sec27p Sec21p Ret2p Sec28p Ret3p
   2 H2O [cytoplasm] + 2 GTP [cytoplasm] + KLMA 80037 OG M1 M8 GNG G4 GOG G2 mature[Golgi] [Golgi] => 2 H+ [cytoplasm] + 2 phosphate [cytoplasm] + 2 GDP [cytoplasm] + KLMA 80037 OG M1 M8 GNG G4 GOG G2 mature COPI G1 [cytoplasm]

13426. KLMA 80037 OG M1 M8 GNG G4 GOG G2 mature GLER COPI uncoating and fission Rer1p Ret2p Cop1p Sec27p Sec21p Bet1p
   KLMA 80037 OG M1 M8 GNG G4 GOG G2 mature COPI G1 [cytoplasm] => KLMA_80037_mature [endoplasmic reticulum]

13427. KLMA_80037_OG_M1_M8_GNG_G4_GOG_G2_mature_GLER3_final demand
   KLMA_80037_mature [endoplasmic reticulum] => KLMA_80037_folding [endoplasmic reticulum membrane]

13428. r_0866_fwd_complex_formation
   KLMA_80037_folding [endoplasmic reticulum membrane] => r 0866 fwd complex [cytoplasm]

13429. r_0866_rvs_complex_formation
   KLMA_80037_folding [endoplasmic reticulum membrane] => r 0866 rvs complex [cytoplasm]

13430. KLMA_80045 Signal peptidase
   H2O [cytoplasm] + KLMA 80045 translocate 3 [cytoplasm] => KLMA_80045 [endoplasmic reticulum] + KLMA_80045_sp [endoplasmic reticulum]

13431. KLMA_80045_export sp to cytosol
   KLMA_80045_sp [endoplasmic reticulum] => KLMA 80045 sp [cytoplasm]

13432. KLMA_80045_Survaliancecplx formation of misfoled protein_Yos9p_Hrd1p_Hrd3p
   8 Ubiquitin for Transfer [cytoplasm] + KLMA_80045_misf_G5 [endoplasmic reticulum] => 8 Ubiquitin [cytoplasm] + KLMA 80045 misf G6 [cytoplasm]

13433. KLMA 80045 mature GLER COPI formation Arf1p Gea1p Gea2p Rer1p Erd2p Cop1p Sec26p Sec27p Sec21p Ret2p Sec28p Ret3p
   2 H2O [cytoplasm] + 2 GTP [cytoplasm] + KLMA 80045 mature[Golgi] [Golgi] => 2 H+ [cytoplasm] + 2 phosphate [cytoplasm] + 2 GDP [cytoplasm] + KLMA 80045 mature COPI G1 [cytoplasm]

13434. KLMA 80045 mature GLER COPI uncoating and fission Rer1p Ret2p Cop1p Sec27p Sec21p Bet1p
   KLMA 80045 mature COPI G1 [cytoplasm] => KLMA_80045_mature [endoplasmic reticulum]

13435. KLMA_80049 Signal peptidase
   H2O [cytoplasm] + KLMA 80049 translocate 3 [cytoplasm] => KLMA_80049 [endoplasmic reticulum] + KLMA_80049_sp [endoplasmic reticulum]

13436. KLMA_80049_ERNG_NG_OSTC_complex ER N-glycosylation
   3 Glucose(3)Mannose(9)GlucoseNAc(2)-PP-dolichol [endoplasmic reticulum] + KLMA_80049 [endoplasmic reticulum] => 3 dolichyl phosphate[endoplasmic reticulum] + KLMA_80049_G3M9 [endoplasmic reticulum]

13437. KLMA_80049_export sp to cytosol
   KLMA_80049_sp [endoplasmic reticulum] => KLMA 80049 sp [cytoplasm]

13438. KLMA 80049 M9 ERADM sec Sbh1p Sss1p Ssh1p Cdc48p Ubx2p Ufd1p Npl4p complex
   8 Ubiquitin for Transfer [cytoplasm] + KLMA_80049_M9_misf_G5 [endoplasmic reticulum] => 8 Ubiquitin [cytoplasm] + KLMA 80049 M9 misf G6 [cytoplasm]

13439. KLMA 80049 M9 ERAD sec Dsk2p Rad23p Png1p Uba1p complex
   KLMA 80049 M9 misf G6 [cytoplasm] => 6 N-acetyl-alpha-D-glucosamine 1-phosphate [cytoplasm] + 21 D-mannose [endoplasmic reticulum] + KLMA 80049 misfolding [cytoplasm]

13440. KLMA 80049 M8 GNG G4 mature GLER COPI formation Arf1p Gea1p Gea2p Rer1p Erd2p Cop1p Sec26p Sec27p Sec21p Ret2p Sec28p Ret3p
   2 H2O [cytoplasm] + 2 GTP [cytoplasm] + KLMA 80049 M8 GNG G4 mature[Golgi] [Golgi] => 2 H+ [cytoplasm] + 2 phosphate [cytoplasm] + 2 GDP [cytoplasm] + KLMA 80049 M8 GNG G4 mature COPI G1 [cytoplasm]

13441. KLMA 80049 M8 GNG G4 mature GLER COPI uncoating and fission Rer1p Ret2p Cop1p Sec27p Sec21p Bet1p
   KLMA 80049 M8 GNG G4 mature COPI G1 [cytoplasm] => KLMA_80049_mature [endoplasmic reticulum]

13442. KLMA_80054_Post_translation_PSTA_sec_BIP_NEFS_complex
   14 ATP [cytoplasm] + 14 H2O [cytoplasm] + KLMA 80054 translocate 3 [cytoplasm] => 14 H+ [cytoplasm] + 14 ADP [cytoplasm] + 14 phosphate [cytoplasm] + KLMA_80054 [endoplasmic reticulum]

13443. KLMA_80054_Survaliancecplx formation of misfoled protein_Yos9p_Hrd1p_Hrd3p
   8 Ubiquitin for Transfer [cytoplasm] + KLMA_80054_misf_G5 [endoplasmic reticulum] => 8 Ubiquitin [cytoplasm] + KLMA 80054 misf G6 [cytoplasm]

13444. KLMA 80054 mature LDSV Arf1p Sec3p Sec5p Sec6p Sec8p Sec10p Sec15p Exo70p Exo84p Sec4p Chc1p Clc1p
   H2O [cytoplasm] + GTP [cytoplasm] + KLMA 80054 mature[Golgi] [Golgi] => H+ [cytoplasm] + phosphate [cytoplasm] + GDP [cytoplasm] + KLMA_80054_folding [cell envelope]

13445. r_1318_16_complex_formation
   KLMA_80054_folding [cell envelope] => r 1318 16 complex [cytoplasm]

13446. r_1319_16_fwd_complex_formation
   KLMA_80054_folding [cell envelope] => r 1319 16 fwd complex [cytoplasm]

13447. r_1319_16_rvs_complex_formation
   KLMA_80054_folding [cell envelope] => r 1319 16 rvs complex [cytoplasm]

13448. r_1322_8_complex_formation
   KLMA_80054_folding [cell envelope] => r 1322 8 complex [cytoplasm]

13449. r_1327_16_complex_formation
   KLMA_80054_folding [cell envelope] => r 1327 16 complex [cytoplasm]

13450. r_1330_16_complex_formation
   KLMA_80054_folding [cell envelope] => r 1330 16 complex [cytoplasm]

13451. r_1332_11_complex_formation
   KLMA_80054_folding [cell envelope] => r 1332 11 complex [cytoplasm]

13452. r_1340_8_complex_formation
   KLMA_80054_folding [cell envelope] => r 1340 8 complex [cytoplasm]

13453. r_1342_16_complex_formation
   KLMA_80054_folding [cell envelope] => r 1342 16 complex [cytoplasm]

13454. r_1345_11_complex_formation
   KLMA_80054_folding [cell envelope] => r 1345 11 complex [cytoplasm]

13455. r_1346_5_fwd_complex_formation
   KLMA_80054_folding [cell envelope] => r 1346 5 fwd complex [cytoplasm]

13456. r_1346_5_rvs_complex_formation
   KLMA_80054_folding [cell envelope] => r 1346 5 rvs complex [cytoplasm]

13457. r_1354_16_complex_formation
   KLMA_80054_folding [cell envelope] => r 1354 16 complex [cytoplasm]

13458. r_1356_14_complex_formation
   KLMA_80054_folding [cell envelope] => r 1356 14 complex [cytoplasm]

13459. r_1357_17_complex_formation
   KLMA_80054_folding [cell envelope] => r 1357 17 complex [cytoplasm]

13460. r_1359_8_complex_formation
   KLMA_80054_folding [cell envelope] => r 1359 8 complex [cytoplasm]

13461. r_1361_16_complex_formation
   KLMA_80054_folding [cell envelope] => r 1361 16 complex [cytoplasm]

13462. r_1362_11_complex_formation
   KLMA_80054_folding [cell envelope] => r 1362 11 complex [cytoplasm]

13463. r_1363_17_complex_formation
   KLMA_80054_folding [cell envelope] => r 1363 17 complex [cytoplasm]

13464. r_1364_16_complex_formation
   KLMA_80054_folding [cell envelope] => r 1364 16 complex [cytoplasm]

13465. r_1365_16_complex_formation
   KLMA_80054_folding [cell envelope] => r 1365 16 complex [cytoplasm]

13466. r_1367_17_complex_formation
   KLMA_80054_folding [cell envelope] => r 1367 17 complex [cytoplasm]

13467. r_1368_14_complex_formation
   KLMA_80054_folding [cell envelope] => r 1368 14 complex [cytoplasm]

13468. r_1369_16_complex_formation
   KLMA_80054_folding [cell envelope] => r 1369 16 complex [cytoplasm]

13469. r_1370_8_complex_formation
   KLMA_80054_folding [cell envelope] => r 1370 8 complex [cytoplasm]

13470. r_1371_16_complex_formation
   KLMA_80054_folding [cell envelope] => r 1371 16 complex [cytoplasm]

13471. r_1373_16_complex_formation
   KLMA_80054_folding [cell envelope] => r 1373 16 complex [cytoplasm]

13472. r_1374_16_complex_formation
   KLMA_80054_folding [cell envelope] => r 1374 16 complex [cytoplasm]

13473. r_1375_16_complex_formation
   KLMA_80054_folding [cell envelope] => r 1375 16 complex [cytoplasm]

13474. r_1376_16_complex_formation
   KLMA_80054_folding [cell envelope] => r 1376 16 complex [cytoplasm]

13475. r_1377_17_complex_formation
   KLMA_80054_folding [cell envelope] => r 1377 17 complex [cytoplasm]

13476. r_1378_17_complex_formation
   KLMA_80054_folding [cell envelope] => r 1378 17 complex [cytoplasm]

13477. r_1379_16_complex_formation
   KLMA_80054_folding [cell envelope] => r 1379 16 complex [cytoplasm]

13478. r_1401_16_complex_formation
   KLMA_80054_folding [cell envelope] => r 1401 16 complex [cytoplasm]

13479. r_1402_16_complex_formation
   KLMA_80054_folding [cell envelope] => r 1402 16 complex [cytoplasm]

13480. r_1403_16_complex_formation
   KLMA_80054_folding [cell envelope] => r 1403 16 complex [cytoplasm]

13481. r_1420_4_fwd_complex_formation
   KLMA_80054_folding [cell envelope] => r 1420 4 fwd complex [cytoplasm]

13482. r_1420_4_rvs_complex_formation
   KLMA_80054_folding [cell envelope] => r 1420 4 rvs complex [cytoplasm]

13483. r_1422_4_fwd_complex_formation
   KLMA_80054_folding [cell envelope] => r 1422 4 fwd complex [cytoplasm]

13484. r_1422_4_rvs_complex_formation
   KLMA_80054_folding [cell envelope] => r 1422 4 rvs complex [cytoplasm]

13485. r_1451_7_fwd_complex_formation
   KLMA_80054_folding [cell envelope] => r 1451 7 fwd complex [cytoplasm]

13486. r_1451_7_rvs_complex_formation
   KLMA_80054_folding [cell envelope] => r 1451 7 rvs complex [cytoplasm]

13487. r_1453_7_fwd_complex_formation
   KLMA_80054_folding [cell envelope] => r 1453 7 fwd complex [cytoplasm]

13488. r_1453_7_rvs_complex_formation
   KLMA_80054_folding [cell envelope] => r 1453 7 rvs complex [cytoplasm]

13489. r_1458_7_fwd_complex_formation
   KLMA_80054_folding [cell envelope] => r 1458 7 fwd complex [cytoplasm]

13490. r_1458_7_rvs_complex_formation
   KLMA_80054_folding [cell envelope] => r 1458 7 rvs complex [cytoplasm]

13491. r_1462_5_fwd_complex_formation
   KLMA_80054_folding [cell envelope] => r 1462 5 fwd complex [cytoplasm]

13492. r_1462_5_rvs_complex_formation
   KLMA_80054_folding [cell envelope] => r 1462 5 rvs complex [cytoplasm]

13493. r_1463_5_fwd_complex_formation
   KLMA_80054_folding [cell envelope] => r 1463 5 fwd complex [cytoplasm]

13494. r_1463_5_rvs_complex_formation
   KLMA_80054_folding [cell envelope] => r 1463 5 rvs complex [cytoplasm]

13495. KLMA_80062 Signal peptidase
   H2O [cytoplasm] + KLMA 80062 translocate 3 [cytoplasm] => KLMA_80062 [endoplasmic reticulum] + KLMA_80062_sp [endoplasmic reticulum]

13496. KLMA_80062_ERNG_NG_OSTC_complex ER N-glycosylation
   Glucose(3)Mannose(9)GlucoseNAc(2)-PP-dolichol [endoplasmic reticulum] + KLMA_80062 [endoplasmic reticulum] => dolichyl phosphate[endoplasmic reticulum] + KLMA_80062_G3M9 [endoplasmic reticulum]

13497. KLMA_80062_export sp to cytosol
   KLMA_80062_sp [endoplasmic reticulum] => KLMA 80062 sp [cytoplasm]

13498. KLMA 80062 M9 ERADM sec Sbh1p Sss1p Ssh1p Cdc48p Ubx2p Ufd1p Npl4p complex
   8 Ubiquitin for Transfer [cytoplasm] + KLMA_80062_M9_misf_G5 [endoplasmic reticulum] => 8 Ubiquitin [cytoplasm] + KLMA 80062 M9 misf G6 [cytoplasm]

13499. KLMA 80062 M9 ERAD sec Dsk2p Rad23p Png1p Uba1p complex
   KLMA 80062 M9 misf G6 [cytoplasm] => 2 N-acetyl-alpha-D-glucosamine 1-phosphate [cytoplasm] + 7 D-mannose [endoplasmic reticulum] + KLMA 80062 misfolding [cytoplasm]

13500. KLMA 80062 M8 GNG G4 mature GLER COPI formation Arf1p Gea1p Gea2p Rer1p Erd2p Cop1p Sec26p Sec27p Sec21p Ret2p Sec28p Ret3p
   2 H2O [cytoplasm] + 2 GTP [cytoplasm] + KLMA 80062 M8 GNG G4 mature[Golgi] [Golgi] => 2 H+ [cytoplasm] + 2 phosphate [cytoplasm] + 2 GDP [cytoplasm] + KLMA 80062 M8 GNG G4 mature COPI G1 [cytoplasm]

13501. KLMA 80062 M8 GNG G4 mature GLER COPI uncoating and fission Rer1p Ret2p Cop1p Sec27p Sec21p Bet1p
   KLMA 80062 M8 GNG G4 mature COPI G1 [cytoplasm] => KLMA_80062_mature [endoplasmic reticulum]

13502. KLMA_80063 Signal peptidase
   H2O [cytoplasm] + KLMA 80063 translocate 3 [cytoplasm] => KLMA_80063 [endoplasmic reticulum] + KLMA_80063_sp [endoplasmic reticulum]

13503. KLMA_80063_OG_EROG_Pmt2p_Pmt5p_Pmt1p_Pmt6p_Pmt4p_Pmt3p_complex ER O-glycosylation
   dolichyl D-mannosyl phosphate [endoplasmic reticulum] + KLMA_80063 [endoplasmic reticulum] => dolichyl phosphate[endoplasmic reticulum] + KLMA_80063_OG_M1 [endoplasmic reticulum]

13504. KLMA_80063_export sp to cytosol
   KLMA_80063_sp [endoplasmic reticulum] => KLMA 80063 sp [cytoplasm]

13505. KLMA 80063 OG M1 ERADM sec Sbh1p Sss1p Ssh1p Cdc48p Ubx2p Ufd1p Npl4p complex
   8 Ubiquitin for Transfer [cytoplasm] + KLMA_80063_OG_M1_misf_G5 [endoplasmic reticulum] => 8 Ubiquitin [cytoplasm] + KLMA 80063 OG M1 misf G6 [cytoplasm]

13506. KLMA 80063 OG M1 ERAD sec Dsk2p Rad23p Png1p Uba1p complex
   KLMA 80063 OG M1 misf G6 [cytoplasm] => D-mannose [endoplasmic reticulum] + KLMA 80063 misfolding [cytoplasm]

13507. KLMA 80063 OG M1 GOG G2 mature GLER COPI formation Arf1p Gea1p Gea2p Rer1p Erd2p Cop1p Sec26p Sec27p Sec21p Ret2p Sec28p Ret3p
   2 H2O [cytoplasm] + 2 GTP [cytoplasm] + KLMA 80063 OG M1 GOG G2 mature[Golgi] [Golgi] => 2 H+ [cytoplasm] + 2 phosphate [cytoplasm] + 2 GDP [cytoplasm] + KLMA 80063 OG M1 GOG G2 mature COPI G1 [cytoplasm]

13508. KLMA 80063 OG M1 GOG G2 mature GLER COPI uncoating and fission Rer1p Ret2p Cop1p Sec27p Sec21p Bet1p
   KLMA 80063 OG M1 GOG G2 mature COPI G1 [cytoplasm] => KLMA_80063_mature [endoplasmic reticulum]

13509. KLMA_80064 Signal peptidase
   H2O [cytoplasm] + KLMA 80064 translocate 3 [cytoplasm] => KLMA_80064 [endoplasmic reticulum] + KLMA_80064_sp [endoplasmic reticulum]

13510. KLMA_80064_ERNG_NG_OSTC_complex ER N-glycosylation
   Glucose(3)Mannose(9)GlucoseNAc(2)-PP-dolichol [endoplasmic reticulum] + KLMA_80064 [endoplasmic reticulum] => dolichyl phosphate[endoplasmic reticulum] + KLMA_80064_G3M9 [endoplasmic reticulum]

13511. KLMA_80064_export sp to cytosol
   KLMA_80064_sp [endoplasmic reticulum] => KLMA 80064 sp [cytoplasm]

13512. KLMA 80064 M9 ERADM sec Sbh1p Sss1p Ssh1p Cdc48p Ubx2p Ufd1p Npl4p complex
   8 Ubiquitin for Transfer [cytoplasm] + KLMA_80064_M9_misf_G5 [endoplasmic reticulum] => 8 Ubiquitin [cytoplasm] + KLMA 80064 M9 misf G6 [cytoplasm]

13513. KLMA 80064 M9 ERAD sec Dsk2p Rad23p Png1p Uba1p complex
   KLMA 80064 M9 misf G6 [cytoplasm] => 2 N-acetyl-alpha-D-glucosamine 1-phosphate [cytoplasm] + 7 D-mannose [endoplasmic reticulum] + KLMA 80064 misfolding [cytoplasm]

13514. KLMA 80064 M8 GNG G4 mature GLER COPI formation Arf1p Gea1p Gea2p Rer1p Erd2p Cop1p Sec26p Sec27p Sec21p Ret2p Sec28p Ret3p
   2 H2O [cytoplasm] + 2 GTP [cytoplasm] + KLMA 80064 M8 GNG G4 mature[Golgi] [Golgi] => 2 H+ [cytoplasm] + 2 phosphate [cytoplasm] + 2 GDP [cytoplasm] + KLMA 80064 M8 GNG G4 mature COPI G1 [cytoplasm]

13515. KLMA 80064 M8 GNG G4 mature GLER COPI uncoating and fission Rer1p Ret2p Cop1p Sec27p Sec21p Bet1p
   KLMA 80064 M8 GNG G4 mature COPI G1 [cytoplasm] => KLMA_80064_mature [endoplasmic reticulum]

13516. KLMA_80068_Post_translation_PSTA_sec_BIP_NEFS_complex
   8 ATP [cytoplasm] + 8 H2O [cytoplasm] + KLMA 80068 translocate 3 [cytoplasm] => 8 H+ [cytoplasm] + 8 ADP [cytoplasm] + 8 phosphate [cytoplasm] + KLMA_80068 [endoplasmic reticulum]

13517. KLMA_80068_Survaliancecplx formation of misfoled protein_Yos9p_Hrd1p_Hrd3p
   8 Ubiquitin for Transfer [cytoplasm] + KLMA_80068_misf_G5 [endoplasmic reticulum] => 8 Ubiquitin [cytoplasm] + KLMA 80068 misf G6 [cytoplasm]

13518. KLMA 80068 mature LDSV Arf1p Sec3p Sec5p Sec6p Sec8p Sec10p Sec15p Exo70p Exo84p Sec4p Chc1p Clc1p
   H2O [cytoplasm] + GTP [cytoplasm] + KLMA 80068 mature[Golgi] [Golgi] => H+ [cytoplasm] + phosphate [cytoplasm] + GDP [cytoplasm] + KLMA_80068_folding [cell envelope]

13519. r_1405_10_fwd_complex_formation
   KLMA_80068_folding [cell envelope] => r 1405 10 fwd complex [cytoplasm]

13520. r_1405_10_rvs_complex_formation
   KLMA_80068_folding [cell envelope] => r 1405 10 rvs complex [cytoplasm]

13521. r_1407_10_fwd_complex_formation
   KLMA_80068_folding [cell envelope] => r 1407 10 fwd complex [cytoplasm]

13522. r_1407_10_rvs_complex_formation
   KLMA_80068_folding [cell envelope] => r 1407 10 rvs complex [cytoplasm]

13523. r_1408_8_fwd_complex_formation
   KLMA_80068_folding [cell envelope] => r 1408 8 fwd complex [cytoplasm]

13524. r_1408_8_rvs_complex_formation
   KLMA_80068_folding [cell envelope] => r 1408 8 rvs complex [cytoplasm]

13525. r_1409_10_fwd_complex_formation
   KLMA_80068_folding [cell envelope] => r 1409 10 fwd complex [cytoplasm]

13526. r_1409_10_rvs_complex_formation
   KLMA_80068_folding [cell envelope] => r 1409 10 rvs complex [cytoplasm]

13527. r_1412_8_fwd_complex_formation
   KLMA_80068_folding [cell envelope] => r 1412 8 fwd complex [cytoplasm]

13528. r_1412_8_rvs_complex_formation
   KLMA_80068_folding [cell envelope] => r 1412 8 rvs complex [cytoplasm]

13529. r_1413_8_fwd_complex_formation
   KLMA_80068_folding [cell envelope] => r 1413 8 fwd complex [cytoplasm]

13530. r_1413_8_rvs_complex_formation
   KLMA_80068_folding [cell envelope] => r 1413 8 rvs complex [cytoplasm]

13531. r_1416_8_fwd_complex_formation
   KLMA_80068_folding [cell envelope] => r 1416 8 fwd complex [cytoplasm]

13532. r_1416_8_rvs_complex_formation
   KLMA_80068_folding [cell envelope] => r 1416 8 rvs complex [cytoplasm]

13533. r_1423_11_fwd_complex_formation
   KLMA_80068_folding [cell envelope] => r 1423 11 fwd complex [cytoplasm]

13534. r_1423_11_rvs_complex_formation
   KLMA_80068_folding [cell envelope] => r 1423 11 rvs complex [cytoplasm]

13535. r_1428_5_fwd_complex_formation
   KLMA_80068_folding [cell envelope] => r 1428 5 fwd complex [cytoplasm]

13536. r_1428_5_rvs_complex_formation
   KLMA_80068_folding [cell envelope] => r 1428 5 rvs complex [cytoplasm]

13537. r_1429_8_fwd_complex_formation
   KLMA_80068_folding [cell envelope] => r 1429 8 fwd complex [cytoplasm]

13538. r_1429_8_rvs_complex_formation
   KLMA_80068_folding [cell envelope] => r 1429 8 rvs complex [cytoplasm]

13539. r_1430_10_fwd_complex_formation
   KLMA_80068_folding [cell envelope] => r 1430 10 fwd complex [cytoplasm]

13540. r_1430_10_rvs_complex_formation
   KLMA_80068_folding [cell envelope] => r 1430 10 rvs complex [cytoplasm]

13541. r_1431_10_fwd_complex_formation
   KLMA_80068_folding [cell envelope] => r 1431 10 fwd complex [cytoplasm]

13542. r_1431_10_rvs_complex_formation
   KLMA_80068_folding [cell envelope] => r 1431 10 rvs complex [cytoplasm]

13543. r_1433_9_fwd_complex_formation
   KLMA_80068_folding [cell envelope] => r 1433 9 fwd complex [cytoplasm]

13544. r_1433_9_rvs_complex_formation
   KLMA_80068_folding [cell envelope] => r 1433 9 rvs complex [cytoplasm]

13545. r_1437_9_fwd_complex_formation
   KLMA_80068_folding [cell envelope] => r 1437 9 fwd complex [cytoplasm]

13546. r_1437_9_rvs_complex_formation
   KLMA_80068_folding [cell envelope] => r 1437 9 rvs complex [cytoplasm]

13547. r_1438_5_fwd_complex_formation
   KLMA_80068_folding [cell envelope] => r 1438 5 fwd complex [cytoplasm]

13548. r_1438_5_rvs_complex_formation
   KLMA_80068_folding [cell envelope] => r 1438 5 rvs complex [cytoplasm]

13549. r_1439_4_fwd_complex_formation
   KLMA_80068_folding [cell envelope] => r 1439 4 fwd complex [cytoplasm]

13550. r_1439_4_rvs_complex_formation
   KLMA_80068_folding [cell envelope] => r 1439 4 rvs complex [cytoplasm]

13551. r_1440_4_fwd_complex_formation
   KLMA_80068_folding [cell envelope] => r 1440 4 fwd complex [cytoplasm]

13552. r_1440_4_rvs_complex_formation
   KLMA_80068_folding [cell envelope] => r 1440 4 rvs complex [cytoplasm]

13553. r_1442_10_fwd_complex_formation
   KLMA_80068_folding [cell envelope] => r 1442 10 fwd complex [cytoplasm]

13554. r_1442_10_rvs_complex_formation
   KLMA_80068_folding [cell envelope] => r 1442 10 rvs complex [cytoplasm]

13555. r_1450_3_fwd_complex_formation
   KLMA_80068_folding [cell envelope] => r 1450 3 fwd complex [cytoplasm]

13556. r_1450_3_rvs_complex_formation
   KLMA_80068_folding [cell envelope] => r 1450 3 rvs complex [cytoplasm]

13557. r_1452_26_fwd_complex_formation
   KLMA_80068_folding [cell envelope] => r 1452 26 fwd complex [cytoplasm]

13558. r_1452_26_rvs_complex_formation
   KLMA_80068_folding [cell envelope] => r 1452 26 rvs complex [cytoplasm]

13559. r_1455_22_fwd_complex_formation
   KLMA_80068_folding [cell envelope] => r 1455 22 fwd complex [cytoplasm]

13560. r_1455_22_rvs_complex_formation
   KLMA_80068_folding [cell envelope] => r 1455 22 rvs complex [cytoplasm]

13561. r_1460_30_fwd_complex_formation
   KLMA_80068_folding [cell envelope] => r 1460 30 fwd complex [cytoplasm]

13562. r_1460_30_rvs_complex_formation
   KLMA_80068_folding [cell envelope] => r 1460 30 rvs complex [cytoplasm]

13563. r_1464_31_fwd_complex_formation
   KLMA_80068_folding [cell envelope] => r 1464 31 fwd complex [cytoplasm]

13564. r_1464_31_rvs_complex_formation
   KLMA_80068_folding [cell envelope] => r 1464 31 rvs complex [cytoplasm]

13565. r_1466_10_fwd_complex_formation
   KLMA_80068_folding [cell envelope] => r 1466 10 fwd complex [cytoplasm]

13566. r_1466_10_rvs_complex_formation
   KLMA_80068_folding [cell envelope] => r 1466 10 rvs complex [cytoplasm]

13567. r_1467_23_fwd_complex_formation
   KLMA_80068_folding [cell envelope] => r 1467 23 fwd complex [cytoplasm]

13568. r_1467_23_rvs_complex_formation
   KLMA_80068_folding [cell envelope] => r 1467 23 rvs complex [cytoplasm]

13569. KLMA_80071 Signal peptidase
   H2O [cytoplasm] + KLMA 80071 translocate 3 [cytoplasm] => KLMA_80071 [endoplasmic reticulum] + KLMA_80071_sp [endoplasmic reticulum]

13570. KLMA_80071_OG_EROG_Pmt2p_Pmt5p_Pmt1p_Pmt6p_Pmt4p_Pmt3p_complex ER O-glycosylation
   2 dolichyl D-mannosyl phosphate [endoplasmic reticulum] + KLMA_80071 [endoplasmic reticulum] => 2 dolichyl phosphate[endoplasmic reticulum] + KLMA_80071_OG_M1 [endoplasmic reticulum]

13571. KLMA_80071_OG_M1_ERNG_NG_OSTC_complex ER N-glycosylation
   5 Glucose(3)Mannose(9)GlucoseNAc(2)-PP-dolichol [endoplasmic reticulum] + KLMA_80071_OG_M1 [endoplasmic reticulum] => 5 dolichyl phosphate[endoplasmic reticulum] + KLMA_80071_OG_M1_G3M9 [endoplasmic reticulum]

13572. KLMA_80071_export sp to cytosol
   KLMA_80071_sp [endoplasmic reticulum] => KLMA 80071 sp [cytoplasm]

13573. KLMA_80071_OG_M1_M9_Survaliancecplx formation of misfoled protein_Yos9p_Hrd1p_Hrd3p
   8 Ubiquitin for Transfer [cytoplasm] + KLMA_80071_OG_M1_M9_misf_G5 [endoplasmic reticulum] => 8 Ubiquitin [cytoplasm] + KLMA 80071 OG M1 M9 misf G6 [cytoplasm]

13574. KLMA 80071 OG M1 M9 ERAD sec Dsk2p Rad23p Png1p Uba1p complex
   KLMA 80071 OG M1 M9 misf G6 [cytoplasm] => 10 N-acetyl-alpha-D-glucosamine 1-phosphate [cytoplasm] + 37 D-mannose [endoplasmic reticulum] + KLMA 80071 misfolding [cytoplasm]

13575. KLMA 80071 OG M1 M8 GNG G4 GOG G2 mature LDSV Arf1p Sec3p Sec5p Sec6p Sec8p Sec10p Sec15p Exo70p Exo84p Sec4p Chc1p Clc1p
   H2O [cytoplasm] + GTP [cytoplasm] + KLMA 80071 OG M1 M8 GNG G4 GOG G2 mature[Golgi] [Golgi] => H+ [cytoplasm] + phosphate [cytoplasm] + GDP [cytoplasm] + KLMA_80071_folding [cell envelope]

13576. r_1415_8_fwd_complex_formation
   KLMA_80071_folding [cell envelope] => r 1415 8 fwd complex [cytoplasm]

13577. r_1415_8_rvs_complex_formation
   KLMA_80071_folding [cell envelope] => r 1415 8 rvs complex [cytoplasm]

13578. r_1425_5_fwd_complex_formation
   KLMA_80071_folding [cell envelope] => r 1425 5 fwd complex [cytoplasm]

13579. r_1425_5_rvs_complex_formation
   KLMA_80071_folding [cell envelope] => r 1425 5 rvs complex [cytoplasm]

13580. r_1435_8_fwd_complex_formation
   KLMA_80071_folding [cell envelope] => r 1435 8 fwd complex [cytoplasm]

13581. r_1435_8_rvs_complex_formation
   KLMA_80071_folding [cell envelope] => r 1435 8 rvs complex [cytoplasm]

13582. r_1436_8_fwd_complex_formation
   KLMA_80071_folding [cell envelope] => r 1436 8 fwd complex [cytoplasm]

13583. r_1436_8_rvs_complex_formation
   KLMA_80071_folding [cell envelope] => r 1436 8 rvs complex [cytoplasm]

13584. r_1441_8_fwd_complex_formation
   KLMA_80071_folding [cell envelope] => r 1441 8 fwd complex [cytoplasm]

13585. r_1441_8_rvs_complex_formation
   KLMA_80071_folding [cell envelope] => r 1441 8 rvs complex [cytoplasm]

13586. r_1452_5_fwd_complex_formation
   KLMA_80071_folding [cell envelope] => r 1452 5 fwd complex [cytoplasm]

13587. r_1452_5_rvs_complex_formation
   KLMA_80071_folding [cell envelope] => r 1452 5 rvs complex [cytoplasm]

13588. r_1453_8_fwd_complex_formation
   KLMA_80071_folding [cell envelope] => r 1453 8 fwd complex [cytoplasm]

13589. r_1453_8_rvs_complex_formation
   KLMA_80071_folding [cell envelope] => r 1453 8 rvs complex [cytoplasm]

13590. r_1455_4_fwd_complex_formation
   KLMA_80071_folding [cell envelope] => r 1455 4 fwd complex [cytoplasm]

13591. r_1455_4_rvs_complex_formation
   KLMA_80071_folding [cell envelope] => r 1455 4 rvs complex [cytoplasm]

13592. r_1457_4_fwd_complex_formation
   KLMA_80071_folding [cell envelope] => r 1457 4 fwd complex [cytoplasm]

13593. r_1457_4_rvs_complex_formation
   KLMA_80071_folding [cell envelope] => r 1457 4 rvs complex [cytoplasm]

13594. r_1458_8_fwd_complex_formation
   KLMA_80071_folding [cell envelope] => r 1458 8 fwd complex [cytoplasm]

13595. r_1458_8_rvs_complex_formation
   KLMA_80071_folding [cell envelope] => r 1458 8 rvs complex [cytoplasm]

13596. r_1459_8_fwd_complex_formation
   KLMA_80071_folding [cell envelope] => r 1459 8 fwd complex [cytoplasm]

13597. r_1459_8_rvs_complex_formation
   KLMA_80071_folding [cell envelope] => r 1459 8 rvs complex [cytoplasm]

13598. r_1460_9_fwd_complex_formation
   KLMA_80071_folding [cell envelope] => r 1460 9 fwd complex [cytoplasm]

13599. r_1460_9_rvs_complex_formation
   KLMA_80071_folding [cell envelope] => r 1460 9 rvs complex [cytoplasm]

13600. r_1464_9_fwd_complex_formation
   KLMA_80071_folding [cell envelope] => r 1464 9 fwd complex [cytoplasm]

13601. r_1464_9_rvs_complex_formation
   KLMA_80071_folding [cell envelope] => r 1464 9 rvs complex [cytoplasm]

13602. r_1465_8_fwd_complex_formation
   KLMA_80071_folding [cell envelope] => r 1465 8 fwd complex [cytoplasm]

13603. r_1465_8_rvs_complex_formation
   KLMA_80071_folding [cell envelope] => r 1465 8 rvs complex [cytoplasm]

13604. r_1467_5_fwd_complex_formation
   KLMA_80071_folding [cell envelope] => r 1467 5 fwd complex [cytoplasm]

13605. r_1467_5_rvs_complex_formation
   KLMA_80071_folding [cell envelope] => r 1467 5 rvs complex [cytoplasm]

13606. r_1468_8_fwd_complex_formation
   KLMA_80071_folding [cell envelope] => r 1468 8 fwd complex [cytoplasm]

13607. r_1468_8_rvs_complex_formation
   KLMA_80071_folding [cell envelope] => r 1468 8 rvs complex [cytoplasm]

13608. r_1469_8_fwd_complex_formation
   KLMA_80071_folding [cell envelope] => r 1469 8 fwd complex [cytoplasm]

13609. r_1469_8_rvs_complex_formation
   KLMA_80071_folding [cell envelope] => r 1469 8 rvs complex [cytoplasm]

13610. r_1471_8_fwd_complex_formation
   KLMA_80071_folding [cell envelope] => r 1471 8 fwd complex [cytoplasm]

13611. r_1471_8_rvs_complex_formation
   KLMA_80071_folding [cell envelope] => r 1471 8 rvs complex [cytoplasm]

13612. r_1472_8_fwd_complex_formation
   KLMA_80071_folding [cell envelope] => r 1472 8 fwd complex [cytoplasm]

13613. r_1472_8_rvs_complex_formation
   KLMA_80071_folding [cell envelope] => r 1472 8 rvs complex [cytoplasm]

13614. r_1473_8_fwd_complex_formation
   KLMA_80071_folding [cell envelope] => r 1473 8 fwd complex [cytoplasm]

13615. r_1473_8_rvs_complex_formation
   KLMA_80071_folding [cell envelope] => r 1473 8 rvs complex [cytoplasm]

13616. r_1474_8_fwd_complex_formation
   KLMA_80071_folding [cell envelope] => r 1474 8 fwd complex [cytoplasm]

13617. r_1474_8_rvs_complex_formation
   KLMA_80071_folding [cell envelope] => r 1474 8 rvs complex [cytoplasm]

13618. r_1475_8_fwd_complex_formation
   KLMA_80071_folding [cell envelope] => r 1475 8 fwd complex [cytoplasm]

13619. r_1475_8_rvs_complex_formation
   KLMA_80071_folding [cell envelope] => r 1475 8 rvs complex [cytoplasm]

13620. r_1478_7_fwd_complex_formation
   KLMA_80071_folding [cell envelope] => r 1478 7 fwd complex [cytoplasm]

13621. r_1478_7_rvs_complex_formation
   KLMA_80071_folding [cell envelope] => r 1478 7 rvs complex [cytoplasm]

13622. r_1479_8_fwd_complex_formation
   KLMA_80071_folding [cell envelope] => r 1479 8 fwd complex [cytoplasm]

13623. r_1479_8_rvs_complex_formation
   KLMA_80071_folding [cell envelope] => r 1479 8 rvs complex [cytoplasm]

13624. r_1487_1_fwd_complex_formation
   KLMA_80071_folding [cell envelope] => r 1487 1 fwd complex [cytoplasm]

13625. r_1487_1_rvs_complex_formation
   KLMA_80071_folding [cell envelope] => r 1487 1 rvs complex [cytoplasm]

13626. KLMA_80074 Signal peptidase
   H2O [cytoplasm] + KLMA 80074 translocate 3 [cytoplasm] => KLMA_80074 [endoplasmic reticulum] + KLMA_80074_sp [endoplasmic reticulum]

13627. KLMA_80074_ERNG_NG_OSTC_complex ER N-glycosylation
   3 Glucose(3)Mannose(9)GlucoseNAc(2)-PP-dolichol [endoplasmic reticulum] + KLMA_80074 [endoplasmic reticulum] => 3 dolichyl phosphate[endoplasmic reticulum] + KLMA_80074_G3M9 [endoplasmic reticulum]

Subsystem: Transport